Actinomycetota (hariszaf/metabolic_toy_model): Reactions with no subsystem (part 2 of 2)
Organism: an organism or community that the file does not name
185 reactions and 184 genes.

reaction | equation | compartment | EC | gene rule | PMID
Lysophospholipase L2 (2-acylglycerophosphoglycerol, n-C18:1) | H2O + 2-Acyl-sn-glycero-3-phosphoglycerol octadec-11-enoyl <=> H+ + Glycerophosphoglycerol + octadecenoate | cytosol | 3.1.1.5 | ENSB:nvxb2oqXtUqHWdg or ENSB:N9PtyqPqEA1_Nha | -
Lysophospholipase L1 (2-acylglycerophosphoglycerol, n-C14:0) (periplasm) | H2O + 1-Acyl-sn-glycero-3-phosphoglycerol tetradecanoyl <=> H+ + Glycerophosphoglycerol + Myristic acid | cytosol | 3.1.1.5 | ENSB:nvxb2oqXtUqHWdg or ENSB:N9PtyqPqEA1_Nha | -
Lysophospholipase L1 (2-acylglycerophosphoglycerol, n-C18:1) (periplasm) | H2O + 1-Acyl-sn-glycero-3-phosphoglycerol octadec-11-enoyl <=> H+ + Glycerophosphoglycerol + octadecenoate | cytosol | 3.1.1.5 | ENSB:nvxb2oqXtUqHWdg or ENSB:N9PtyqPqEA1_Nha | -
Lysophospholipase L2 (2-acylglycerophosphoglycerol, n-C16:1) | H2O + 2-Acyl-sn-glycero-3-phosphoglycerol hexadec-9-enoyl <=> H+ + Glycerophosphoglycerol + hexadecenoate | cytosol | 3.1.1.5 | ENSB:nvxb2oqXtUqHWdg or ENSB:N9PtyqPqEA1_Nha | -
fatty-acid--CoA ligase (hexadecenoate), peroxisomal | ATP + CoA + hexadecenoate => PPi + AMP + Hexadecenoyl-CoA | cytosol | - | ENSB:x_v6hBOC5EB4l9l or ENSB:uT8CTcHLYrXpxzz or ENSB:G-uIFXNeeAP7qKz | -
Lysophospholipase L2 (2-acylglycerophosphoethanolamine, n-C16:1) | H2O + 2-Acyl-sn-glycero-3-phosphoethanolamine hexadec-9-enoyl <=> H+ + Glycerophosphoethanolamine + hexadecenoate | cytosol | 3.1.1.5 | ENSB:nvxb2oqXtUqHWdg or ENSB:N9PtyqPqEA1_Nha | -
Lysophospholipase L1 (2-acylglycerophosphoethanolamine, n-C14:1) (periplasm) | H2O + 1-Acyl-sn-glycero-3-phosphoethanolamine tetradec-7-enoyl <=> H+ + Glycerophosphoethanolamine + tetradecenoate | cytosol | 3.1.1.5 | ENSB:nvxb2oqXtUqHWdg or ENSB:N9PtyqPqEA1_Nha | -
fatty-acid--CoA ligase (octadecenoate) | ATP + CoA + octadecenoate => PPi + AMP + Octadecenoyl-CoA | cytosol | - | ENSB:x_v6hBOC5EB4l9l or ENSB:uT8CTcHLYrXpxzz or ENSB:G-uIFXNeeAP7qKz | -
1-tetradecanoyl-sn-glycerol 3-phosphate O-acyltransferase (n-C14:0) | H+ + Myristoyl-ACP + 1-tetradecanoyl-sn-glycerol 3-phosphate => ACP + 1,2-ditetradecanoyl-sn-glycerol 3-phosphate | cytosol | 2.3.1.51 | ENSB:-78mkBMK9Ub4Oep or ENSB:r8xstFrE3rOl_6V | -
CDP-diacylglycerol synthetase (n-C14:0) | CTP + 1,2-ditetradecanoyl-sn-glycerol 3-phosphate => PPi + H+ + CDP-1,2-ditetradecanoylglycerol | cytosol | 2.7.7.41 | ENSB:mgudQRwPYazJD9l | -
isohexadecanoyl-phosphatidate cytidylyltransferase | CTP + 1,2-diisohexadecanoyl-sn-glycerol 3-phosphate => PPi + H+ + CDP-1,2-diisohexadecanoylglycerol | cytosol | 2.7.7.41 | ENSB:mgudQRwPYazJD9l | -
Methyltransferase | S-Adenosyl-L-methionine + Tetrahydropteroyltri-L-glutamate => S-Adenosyl-homocysteine + H+ + 5-Methyltetrahydropteroyltri-L-glutamate | cytosol | 2.1.1.- | ENSB:CqvMVGo9kkBgonN | -
CDP-diacylglycerol synthetase (n-C14:1) | CTP + 1,2-ditetradec-7-enoyl-sn-glycerol 3-phosphate => PPi + H+ + CDP-1,2-ditetradec-7-enoylglycerol | cytosol | 2.7.7.41 | ENSB:mgudQRwPYazJD9l | -
NADH dehydrogenase (menaquinone-8 & 0 protons) | NADH + H+ + Menaquinone 8 => NAD + Menaquinol 8 | cytosol | 1.6.5.3 | ENSB:AhM-5SzygkhBm-F | -
FMNH2-dependent monooxygenase (sulfoacetate) | O2 + FMNH2 + Sulfoacetate => H2O + Glyoxalate + FMN + H+ + Sulfite | cytosol | - | ENSB:vxihsVJYU9I8X33 or ENSB:WRRIRfYCbsIIliW | -
aldehyde dehydrogenase (glyoxylate, NAD) | H2O + NAD + Glyoxalate <=> NADH + 2 H+ + Oxalate | cytosol | - | ENSB:ooJkJPDnjyLupjn | -
RXN-13329 | NH3 + Glyoxalate => H2O + Iminoglycine | cytosol | - | - | -
quinone reductase | NADH + H+ + 2-Demethylmenaquinone 8 => NAD + 2-Demethylmenaquinol 8 | cytosol | 1.6.5.2, 1.6.5.3 | ENSB:AhM-5SzygkhBm-F | -
dihydroorotic acid (menaquinone-8) | S-Dihydroorotate + Menaquinone 8 => Orotate + Menaquinol 8 | cytosol | 1.3.3.1 | ENSB:b1Pxv1ZsBNu_aca | -
(S)-Malate:oxygen oxidoreductase | O2 + L-Malate => H2O2 + Oxaloacetate | cytosol | 1.1.3.3 | ENSB:FNWOUWloy5qfUMm | -
NAD kinase (dTTP) | NAD + TTP => NADP + H+ + dTDP | cytosol | 2.7.1.23 | ENSB:OKi8fwDZN_KVgUf | -
methionyl aminopeptidase | H2O + gly-pro-L => Glycine + L-Proline | cytosol | - | ENSB:EmUm6ri_F32TAAG or ENSB:__p6Woz6A2s9_xw or ENSB:wNmeTbpbQqBuiN3 or ENSB:QUpbFwfleyIJ2qQ or ENSB:K9kelRJjn2aRuZN or ENSB:4NPgTlJnI0e0D_N | -
proline oxidase | L-Proline + Ubiquinone-8 => H+ + 1-Pyrroline-5-carboxylate + Ubiquinol-8 | cytosol | 1.5.1.2 | ENSB:4qRPpwiYZ72_1iA | -
FACOAL150(anteiso) | ATP + CoA + fa4 => PPi + AMP + fa4coa | cytosol | 6.2.1.3 | ENSB:x_v6hBOC5EB4l9l or ENSB:uT8CTcHLYrXpxzz or ENSB:G-uIFXNeeAP7qKz | -
isotetradecanoyl-phosphatidate cytidylyltransferase | CTP + 1,2-diisotetradecanoyl-sn-glycerol 3-phosphate => PPi + H+ + CDP-1,2-diisotetradecanoylglycerol | cytosol | 2.7.7.41 | ENSB:mgudQRwPYazJD9l | -
lactate oxidation | L-Lactate + Ubiquinone-8 => Pyruvate + Ubiquinol-8 | cytosol | 1.1.2.3 | ENSB:PMFhZluKYXNm9vO or ENSB:BQ0z20akkoO8hxF | -
UTP:pyruvate 2-O-phosphotransferase | Pyruvate + UTP => UDP + Phosphoenolpyruvate + H+ | cytosol | 2.7.1.40 | ENSB:1HtuIINc6SRj4dF | -
CTP:pyruvate 2-O-phosphotransferase | Pyruvate + CTP => Phosphoenolpyruvate + H+ + CDP | cytosol | 2.7.1.40 | ENSB:1HtuIINc6SRj4dF | -
Undecaprenyl-diphospho-N-acetylmuramoyl-(N-acetylglucosamine)- | ATP + NH3 + Undecaprenyl-diphospho-N-acetylmuramoyl-(N-acetylglucosamine)-L-alanyl-D-glutamyl-L-lysyl-D-alanyl-D-alanine => ADP + Phosphate + H+ + Undecaprenyl-diphospho-N-acetylmuramoyl-(N-acetylglucosamine)-L-alanyl-D-glutaminyl-L-lysyl-D-alanyl-D-alanine | cytosol | 6.3.1.2 | ENSB:fW2fDialWAx-gbu or ENSB:X2PMd5Y1BdPNlo3 | -
myo-Inositol-1-phosphate synthase | Inositol 1-phosphate <=> D-glucose-6-phosphate | cytosol | - | ENSB:afT6OULbJJZxG_c | -
D-glucose-6-phosphate aldose-ketose-isomerase | D-glucose-6-phosphate <=> D-fructose-6-phosphate | cytosol | 5.3.1.9 | ENSB:ZLtxtUI7GlMwED0 | -
D-mannose-6-phosphate aldose-ketose-isomerase | D-mannose-6-phosphate <=> D-fructose-6-phosphate | cytosol | 5.3.1.8 | ENSB:eOA1338qGWUMBrQ | -
guanylate kinase (GMP:dATP) | H+ + dATP + GMP <=> GDP + dADP | cytosol | - | ENSB:OxFXbM2R-gHgwWq | -
RNA transcription | => RNA transcription | cytosol | - | (ENSB:YwGfigqpbhnf7FK or ENSB:0SK9LqwoS3WacQ7) and ENSB:ITplkI_JUese3ux and ENSB:voqlSbQ-iRRDgLl and ENSB:vIVQZTI12qZoL-R and ENSB:vKo6WLnkCndsOTB and (ENSB:YwGfigqpbhnf7FK or ENSB:0SK9LqwoS3WacQ7) and ENSB:YWe4zbAV2OOgKpM | -
CDP-diacylglycerol synthetase (n-C18:0) | CTP + 1,2-dioctadecanoyl-sn-glycerol 3-phosphate => PPi + H+ + CDP-1,2-dioctadecanoylglycerol | cytosol | 2.7.7.41 | ENSB:mgudQRwPYazJD9l | -
murein D,D-carboxypeptidase (murein5p4p) (periplasm) | H2O + two linked disacharide pentapeptide and tetrapeptide murein units (uncrosslinked, middle of chain) <=> D-Alanine + two linked disacharide tetrapeptide murein units (uncrosslinked, middle of chain) | cytosol | 3.4.16.4 | ENSB:SFNcE0yfHp_HOkR or ENSB:D38M-36x69BoerQ | -
murein D,D-carboxypeptidase (murein5px4p) (periplasm) | H2O + two disacharide linked murein units, pentapeptide crosslinked tetrapeptide (A2pm->D-ala) (middle of chain) <=> D-Alanine + two disacharide linked murein units, tetrapeptide corsslinked tetrapeptide (A2pm->D-ala) (middle of chain) | cytosol | 3.4.16.4 | ENSB:SFNcE0yfHp_HOkR or ENSB:D38M-36x69BoerQ | -
murein D,D-endopeptidase (murein4px4p) (periplasm) | H2O + two disacharide linked murein units, tetrapeptide corsslinked tetrapeptide (A2pm->D-ala) (middle of chain) <=> two linked disacharide tetrapeptide murein units (uncrosslinked, middle of chain) | cytosol | - | ENSB:SFNcE0yfHp_HOkR or ENSB:D38M-36x69BoerQ | -
Ferrocytochrome-c:oxygen oxidoreductase | O2 + 4 H+ + 4 Cytochrome c2+ => 2 H2O + 4 Cytochrome c3+ | cytosol | 1.7.2.1, 1.9.3.1 | ENSB:2wqfd3gR35fdzwL or ENSB:gYu8eJ48PqQ6HW- or ENSB:z08s7zTqbOX_-hn or ENSB:hn10yNQFuFn6V3u | -
CDP-diacylglycerol synthetase (n-C12:0) | CTP + 1,2-didodecanoyl-sn-glycerol 3-phosphate => PPi + H+ + CDP-1,2-didodecanoylglycerol | cytosol | 2.7.7.41 | ENSB:mgudQRwPYazJD9l | -
aminopeptidase | H2O + Ala-Leu => L-Alanine + L-Leucine | cytosol | 3.4.13.18 | ENSB:EmUm6ri_F32TAAG or ENSB:__p6Woz6A2s9_xw or ENSB:wNmeTbpbQqBuiN3 or ENSB:QUpbFwfleyIJ2qQ or ENSB:K9kelRJjn2aRuZN or ENSB:4NPgTlJnI0e0D_N | -
FACOAL170(anteiso) | ATP + CoA + fa12 => PPi + AMP + fa12coa | cytosol | 6.2.1.3 | ENSB:x_v6hBOC5EB4l9l or ENSB:uT8CTcHLYrXpxzz or ENSB:G-uIFXNeeAP7qKz | -
Protein biosynthesis | => Protein biosynthesis | cytosol | - | ENSB:3pA_HbA5HduGgKo or ENSB:uM00cjsEQ28vR7y or (ENSB:izc5m1_fFfvU4XR and ENSB:JVxT_cuQLhXmuQV and ENSB:9ZLAsqzMBppcHAD and ENSB:0fzBdzSgEWAfeig and ENSB:1ic6OvUMJMyoJwK and ENSB:H2UcwnFbYQTU67- and ENSB:Bsq7BzfSJa90I5d and ENSB:f12iyg_6otdcQYC and ENSB:v1Gdl_OXxEuYaAt and ENSB:KXZjwRbediFW54- and ENSB:v5unlGfq2EXbJfc and ENSB:1pBycg1AxZsKW-f and ENSB:kbmrNNHjdErEWQW and ENSB:8K0VRD0Pv5wovNm and ENSB:XJykCVbakiCGyv1 and ENSB:VrVuBtX3VLdRsTE and ENSB:N4AwQFUuqytJII2 and ENSB:WWSnFOKGVSWxk2s and ENSB:aLwqxjX_oex0b4e and ENSB:929WAn3JWDKkLcn and ENSB:-l11HHBkj0si_yy and ENSB:TAeC99MczpfVijC and ENSB:iwUSEadLiH18-Jr and ENSB:NhXWFD7l7M7jBTo and ENSB:d8WeRi8DyJ5gZIn and ENSB:SedTjms1Ne7MTxc and ENSB:SerEoCoKzabYbBP and ENSB:WD4lEqHJ9ECv8Ze and ENSB:5YwGUx1nxx2Ny4F and ENSB:d2474v_zIgAwlHz and ENSB:QtXCTp_IObny8bc and ENSB:xin7efU9JCw6MtL and ENSB:Ol0jkLHWkq4RPko and ENSB:AwISSXosvwiNjsh and ENSB:q6Ve6J3eS23q0hz and ENSB:BwCD86QQQkaeZRi and ENSB:Rwf3UnJECVDDJz9 and ENSB:zmcM8ygQaEhn8Cb and ENSB:wCuw_tCmtJC_uSZ and ENSB:NdFzjFghTJvTQZG and ENSB:pjT5tAxhJlR32Ib and ENSB:EfJhzD_PQ1FQYo3 and ENSB:WHJg90N2KBdju6e and ENSB:8if4Qih90sXAEZd and ENSB:0XjRpqW_BThcd15 and ENSB:DQJZxjD7fZjEcx8 and ENSB:zzhXy-L2FWaFcKj and ENSB:Z3IwP82Sgn1jD2B and ENSB:jS3s58xMJj4tgFc and ENSB:F5lNrLyNphliEhW and ENSB:Bz-jRF4NeGfTmKf and ENSB:ZHY_lyz1q3kjZlk and ENSB:Q12_Lzni-8oXeBK and ENSB:IrhDW-tZ9jYMls9 and ENSB:Mgay9chs_823_eV and ENSB:kollVMKsGdNTn5T and ENSB:xOAtii23i0yYTpl and ENSB:Dul2q7k7E0NWZZi and ENSB:bR0OrFJ07dx2XUk and ENSB:meKfEtqQYif5zeD and ENSB:qU4govFvvoChTn7 and ENSB:FrKJ5gZTILQGV_R and ENSB:BfMsFGS0QC_A4XO and ENSB:49Dn1a7099EvEB0 and ENSB:kEkv51gZs5LepAU and ENSB:FzBwcdCuP2aQDlu and ENSB:GSrrzkotSP5CjDt and ENSB:hMPBW3gIbo7Qc43 and ENSB:xFxbtoz1Tcg9AFt and ENSB:TqbuWtpnlITH_bn) or ENSB:MObezgIcJQP5dTj or ENSB:9-frnf9kcVjpDE8 | -
fatty-acid-CoA thioesterase (tetradecenoate) | H2O + Tetradecenoyl-CoA => CoA + 2 H+ + tetradecenoate | cytosol | - | ENSB:qpXihbL_mXAbVvw | -
dTDP-6-deoxy-L-mannose:NADP+ 4-oxidoreductase | NADP + GDP-L-rhamnose <=> NADPH + H+ + GDP-4-oxo-L-rhamnose | cytosol | 1.1.1.133 | ENSB:rMXgDLPIdoReYbO | -
Octodecanoyl-ACP:NADP+ oxidoreductase (A-specific) | NADPH + H+ + trans-Octodec-2-enoyl-ACP => NADP + Octodecanoyl-ACP | cytosol | 1.3.1.0 | ENSB:_IXx9-7IvHrvF80 or ENSB:pOyb-O6-ZgDisns | -
CDP-diacylglycerol synthetase (n-C16:1) | CTP + 1,2-dihexadec-9-enoyl-sn-glycerol 3-phosphate => PPi + H+ + CDP-1,2-dihexadec-9-enoylglycerol | cytosol | 2.7.7.41 | ENSB:mgudQRwPYazJD9l | -
anteisopentadecanoyl-phosphatidate cytidylyltransferase | CTP + 1,2-dianteisopentadecanoyl-sn-glycerol 3-phosphate => PPi + H+ + CDP-1,2-dianteisopentadecanoylglycerol | cytosol | 2.7.7.41 | ENSB:mgudQRwPYazJD9l | -
Lysophospholipase L2 (2-acylglycerophosphoglycerol, n-C14:1) | H2O + 2-Acyl-sn-glycero-3-phosphoglycerol tetradec-7-enoyl => H+ + Glycerophosphoglycerol + tetradecenoate | cytosol | 3.1.1.5 | ENSB:nvxb2oqXtUqHWdg or ENSB:N9PtyqPqEA1_Nha | -
Malate dehydrogenase (menaquinone 8 as acceptor) | L-Malate + Menaquinone 8 => Oxaloacetate + Menaquinol 8 | cytosol | 1.1.99.16 | ENSB:FNWOUWloy5qfUMm | -
Adenosine 3',5'-bisphosphate 3'-phosphohydrolase | H2O + Adenosine 3-5-bisphosphate => Phosphate + AMP | cytosol | 3.1.3.7 | ENSB:jrkdgXXZaHdBmMZ | -
(E)-octaprenyl-diphosphate:isopentenyl-diphosphate octaprenyltranstransferase | Isopentenyldiphosphate + Farnesylfarnesylgeraniol => PPi + H+ + Solanesyl diphosphate | cytosol | 2.5.1.-, 2.5.1.84, 2.5.1.85 | ENSB:Zu3fFZTbyIhs9G5 | -
FMNH2-dependent monooxygenase (butanesulfonate) | O2 + FMNH2 + butanesulfonate => H2O + FMN + H+ + Sulfite + Butanal | cytosol | 1.14.14.5 | ENSB:vxihsVJYU9I8X33 or ENSB:WRRIRfYCbsIIliW | -
1-Deoxy-D-xylulose kinase | ATP + 1-Deoxy-D-xylulose => ADP + H+ + 1-deoxy-D-xylulose5-phosphate | cytosol | 2.7.1.- | ENSB:60Njl5X4hqtpd1Y | -
3-Phospho-D-glyceroyl phosphate phosphohydrolase | H2O + 1,3-Bisphospho-D-glycerate => Phosphate + H+ + 3-Phosphoglycerate | cytosol | 3.6.1.7 | ENSB:do7s_omRewSbPi- | -
myristoyl-CoA hydrolase | H2O + Myristoyl-CoA => CoA + H+ + Myristic acid | cytosol | 3.1.2.2 | ENSB:qpXihbL_mXAbVvw | -
1-octadec-7-enoyl-sn-glycerol 3-phosphate O-acyltransferase (n-C18:1) | H+ + Octadecenoyl-ACP + 1-octadec-11-enoyl-sn-glycerol 3-phosphate => ACP + 1,2-dioctadec-11-enoyl-sn-glycerol 3-phosphate | cytosol | 2.3.1.51 | ENSB:-78mkBMK9Ub4Oep or ENSB:r8xstFrE3rOl_6V | -
CDP-diacylglycerol synthetase (n-C18:1) | CTP + 1,2-dioctadec-11-enoyl-sn-glycerol 3-phosphate => PPi + H+ + CDP-1,2-dioctadec-11-enoylglycerol | cytosol | 2.7.7.41 | ENSB:mgudQRwPYazJD9l | -
anteisoheptadecanoyl-phosphatidate cytidylyltransferase | CTP + 1,2-dianteisoheptadecanoyl-sn-glycerol 3-phosphate => PPi + H+ + CDP-1,2-dianteisoheptadecanoylglycerol | cytosol | 2.7.7.41 | ENSB:mgudQRwPYazJD9l | -
3-Oxooctodecanoyl-ACP:malonyl-[acyl-carrier-protein] C-acyltransferase (decarboxylating) | hexadecanoyl-acp + Malonyl-acyl-carrierprotein- => CO2 + ACP + 3-Oxooctodecanoyl-ACP | cytosol | 2.3.1.0 | ENSB:_IXx9-7IvHrvF80 or ENSB:pOyb-O6-ZgDisns | -
3-Hydroxyoctodecanoyl-ACP:NADP+ oxidoreductase | NADPH + H+ + 3-Oxooctodecanoyl-ACP <=> NADP + 3-Hydroxyoctodecanoyl-ACP | cytosol | 1.1.1.0 | ENSB:_IXx9-7IvHrvF80 or ENSB:pOyb-O6-ZgDisns | -
nitric oxide, NAD(P)H2:oxygen oxidoreductase | NADH + 2 O2 + 2 NO => NAD + H+ + 2 Nitrate | cytosol | 1.14.12.17 | ENSB:z8DtNc1WVTppon5 | -
L-Lactate dehydrogenase (menaquinone) | L-Lactate + Menaquinone 8 => Pyruvate + Menaquinol 8 | cytosol | 1.1.2.3 | ENSB:PMFhZluKYXNm9vO or ENSB:BQ0z20akkoO8hxF | -
FMN-dependent monooxygenase (taurine) | O2 + Taurine + FMNH2 => H2O + FMN + H+ + Sulfite + Aminoacetaldehyde | cytosol | 1.14.14.5 | ENSB:vxihsVJYU9I8X33 or ENSB:WRRIRfYCbsIIliW | -
aldehyde dehydrogenase (aminoacetaldehyde, NAD) | H2O + NAD + Aminoacetaldehyde => NADH + Glycine + 2 H+ | cytosol | - | ENSB:ooJkJPDnjyLupjn | -
Lysophospholipase L2 (2-acylglycerophosphoethanolamine, n-C14:1) | H2O + 2-Acyl-sn-glycero-3-phosphoethanolamine tetradec-7-enoyl => H+ + Glycerophosphoethanolamine + tetradecenoate | cytosol | 3.1.1.5 | ENSB:nvxb2oqXtUqHWdg or ENSB:N9PtyqPqEA1_Nha | -
ATP:5-dehydro-2-deoxy-D-gluconate 6-phosphotransferase | ATP + DKH => ADP + H+ + DKHP | cytosol | - | ENSB:zAJvBbWbPt8vPGl | -
FACOAL140(ISO) | ATP + CoA + fa1 => PPi + AMP + fa1coa | cytosol | 6.2.1.3 | ENSB:x_v6hBOC5EB4l9l or ENSB:uT8CTcHLYrXpxzz or ENSB:G-uIFXNeeAP7qKz | -
CDP-diacylglycerol synthetase (n-C16:0) | CTP + 1,2-dihexadecanoyl-sn-glycerol 3-phosphate => PPi + H+ + CDP-1,2-dihexadecanoylglycerol | cytosol | 2.7.7.41 | ENSB:mgudQRwPYazJD9l | -
FMNH2-dependent monooxygenase (ethanesulfonate) | O2 + FMNH2 + ethanesulfonate => H2O + FMN + H+ + Acetaldehyde + Sulfite | cytosol | - | ENSB:vxihsVJYU9I8X33 or ENSB:WRRIRfYCbsIIliW | -
nitric oxide, NADPH2:oxygen oxidoreductase | NADPH + 2 O2 + 2 NO => NADP + H+ + 2 Nitrate | cytosol | 1.14.12.17 | ENSB:z8DtNc1WVTppon5 | -
PPTT | Isopentenyldiphosphate + pendp => PPi + H+ + all-trans-Hexaprenyl diphosphate | cytosol | 2.5.1.-, 2.5.1.33 | ENSB:Zu3fFZTbyIhs9G5 | -
trans-hexaprenyltranstransferase | Isopentenyldiphosphate + all-trans-Hexaprenyl diphosphate => PPi + H+ + all-trans-Heptaprenyl diphosphate | cytosol | 2.5.1.-, 2.5.1.30 | ENSB:Zu3fFZTbyIhs9G5 | -
Glycerone phosphate phosphohydrolase (alkaline optimum) | H2O + Glycerone-phosphate => Phosphate + Glycerone | cytosol | 3.1.3.1, 3.1.3.2 | ENSB:HE3OytcztMiykBJ | -
4a-hydroxytetrahydrobiopterin hydro-lyase | 4a-Hydroxytetrahydrobiopterin <=> H2O + Dihydrobiopterin | cytosol | 4.2.1.96 | ENSB:0ND-D-JoHdnFEkm | -
FACOAL170(ISO) | ATP + CoA + fa11 => PPi + AMP + fa11coa | cytosol | 6.2.1.3 | ENSB:x_v6hBOC5EB4l9l or ENSB:uT8CTcHLYrXpxzz or ENSB:G-uIFXNeeAP7qKz | -
Lysophospholipase L1 (2-acylglycerophosphoethanolamine, n-C18:0) (periplasm) | H2O + H+ + L-2-Lysophosphatidylethanolamine => Glycerophosphoethanolamine + ocdca | cytosol | 3.1.1.5 | ENSB:nvxb2oqXtUqHWdg or ENSB:N9PtyqPqEA1_Nha | -
FACOAL150(ISO) | ATP + CoA + fa3 => PPi + AMP + fa3coa | cytosol | 6.2.1.3 | ENSB:x_v6hBOC5EB4l9l or ENSB:uT8CTcHLYrXpxzz or ENSB:G-uIFXNeeAP7qKz | -
isopentadecanoyl-phosphatidate cytidylyltransferase | CTP + 1,2-diisopentadecanoyl-sn-glycerol 3-phosphate => PPi + H+ + CDP-1,2-diisopentadecanoylglycerol | cytosol | 2.7.7.41 | ENSB:mgudQRwPYazJD9l | -
Dihydrolipoamide:NAD+ oxidoreductase | NAD + Dihydrolipoamide <=> NADH + H+ + Lipoamide | cytosol | 1.8.1.4 | ENSB:wkNzdK7vzSk8VsH or ENSB:7VRKkxz5YiJ49_W | -
Lysophospholipase L2 (2-acylglycerophosphotidate, n-C14:1) | H2O + 2-tetradec-7-enoyl-sn-glycerol 3-phosphate => 2 H+ + Glycerol-3-phosphate + tetradecenoate | cytosol | 3.1.1.5 | ENSB:nvxb2oqXtUqHWdg or ENSB:N9PtyqPqEA1_Nha | -
murein D,D-endopeptidase (murein4px4px4p) (periplasm) | H2O + three disacharide linked murein units (tetrapeptide crosslinked tetrapeptide (A2pm->D-ala) & tetrapeptide corsslinked tetrapeptide (A2pm->D-ala)) (middle of chain) <=> three disacharide linked murein units (tetrapeptide crosslinked tetrapeptide (A2pm->D-ala), one uncrosslinked tetrapaptide) (middle of chain) | cytosol | - | ENSB:SFNcE0yfHp_HOkR or ENSB:D38M-36x69BoerQ | -
FMNH2-dependent monooxygenase | O2 + FMNH2 + Isethionate => H2O + FMN + H+ + Sulfite + Glycolaldehyde | cytosol | 1.14.14.5 | ENSB:vxihsVJYU9I8X33 or ENSB:WRRIRfYCbsIIliW | -
Undecaprenyl-diphospho-N-acetylmuramoyl-(N-acetylglucosamine)- | ATP + NH3 + Undecaprenyl-diphospho-N-acetylmuramoyl--N-acetylglucosamine-L-ala-D-glu-meso-2-6-diaminopimeloyl-D-ala-D-ala => ADP + Phosphate + H+ + Undecaprenyl-diphospho-N-acetylmuramoyl-(N-acetylglucosamine)-L-alanyl-D-glutaminyl-meso-2,6-diaminopimeloyl-D-alanyl-D-alanine | cytosol | 6.3.1.2 | ENSB:fW2fDialWAx-gbu or ENSB:X2PMd5Y1BdPNlo3 | -
1,4-alpha-glucan-branching enzyme | Phosphate + Glycogen <=> Glucose-1-phosphate + glycogen(n-1) | cytosol | - | ENSB:9mL7DVB36-mnFPD or ENSB:3SxYulRn3UQk09K | -
Maltodextrin phosphorylase (maltopentaose) | Phosphate + Maltopentaose <=> Glucose-1-phosphate + Maltotetraose | cytosol | - | ENSB:9mL7DVB36-mnFPD or ENSB:3SxYulRn3UQk09K | -
Maltodextrin phosphorylase (maltohexaose) | Phosphate + Maltohexaose <=> Glucose-1-phosphate + Maltopentaose | cytosol | - | ENSB:9mL7DVB36-mnFPD or ENSB:3SxYulRn3UQk09K | -
Acetamide amidohydrolase | H2O + Acetamide => NH3 + Acetate | cytosol | 3.5.1.4 | ENSB:xQZ_bD_X-X8YaJ1 | -
Cystathionine L-homocysteine-lyase (deaminating) | H2O + Cystathionine => NH3 + Pyruvate + Homocysteine | cytosol | 4.4.1.8 | ENSB:iIK8CEGcXskA-KM | -
isoheptadecanoyl-phosphatidate cytidylyltransferase | CTP + 1,2-diisoheptadecanoyl-sn-glycerol 3-phosphate => PPi + H+ + CDP-1,2-diisoheptadecanoylglycerol | cytosol | 2.7.7.41 | ENSB:mgudQRwPYazJD9l | -
Nucleoside triphosphate pyrophosphorylase (dttp) | H2O + TTP => PPi + 2 H+ + dTMP | cytosol | 3.6.1.- | ENSB:dDofEz2ud0Ye2tV | -
(S)-2-Aceto-2-hydroxybutanoate pyruvate-lyase (carboxylating) | 2-Oxobutyrate + 2-Hydroxyethyl-ThPP <=> TPP + 2-Aceto-2-hydroxybutanoate | cytosol | 2.2.1.6 | ENSB:Q6wrLN-s07PY3KX and ENSB:nnoR5F1ikY48Yh_ | -
Amylomaltase (maltohexaose) | Maltose + Maltohexaose <=> D-Glucose + Maltoheptaose | cytosol | 2.4.1.25 | ENSB:zteK-5eRDaFWj5l | -
rxn42230_c0 | 2 ATP + Reduced-Flavoproteins + 2 Cbi(II) <=> 3 H+ + 2 Triphosphate + 2 Adenosyl cobinamide + Oxidized-Flavoproteins | cytosol | 2.5.1.17 | ENSB:pkt3kxxS4D_r4jf | -
adenylate kinase (Inorganic triphosphate) | AMP + Triphosphate <=> ADP + PPi | cytosol | - | ENSB:Ahs_d8UCAssoxfd | -
enterochelin synthase | 3 (2,3-Dihydroxybenzoyl)adenylate + 3 (L-Seryl)adenylate <=> 6 AMP + 9 H+ + Enterobactin | cytosol | - | ENSB:QpYKwuw1JTaeBQj | -
rxn04132 | H2O + 5-Hydroxyisourate => CO2 + H+ + (R)-Allantoin | cytosol | - | - | -
rxn04133 | H2O + 5-Hydroxyisourate => CO2 + H+ + Allantoin | cytosol | - | - | -
enterobactin Fe(III) binding (spontaneous) | Enterobactin + fe3 => Fe-enterochlin | extracellular | - | - | -
biotin-carboxyl-carrier-protein:carbon-dioxide ligase (ADP-forming) | ATP + H2CO3 + Holo-[carboxylase] => ADP + Phosphate + H+ + Carboxybiotin-carboxyl-carrier protein | cytosol | 6.3.4.14 | ENSB:PNKGMdIqyDZ808b and ENSB:PNKGMdIqyDZ808b | -
Acetyl-CoA:carbon-dioxide ligase (ADP-forming) | Acetyl-CoA + Carboxybiotin-carboxyl-carrier protein => Malonyl-CoA + Holo-[carboxylase] | cytosol | 6.4.1.2 | ENSB:h3gm2LwOpqh-Epv and ENSB:h3gm2LwOpqh-Epv | -